One subsystem of AGORA 1.03 Haemophilus haemolyticus M19501, a genome-scale metabolic model of Haemophilus haemolyticus M19501: 13 reactions and 8 genes.

- cytosine + H2O + H+ => Ammonium + uracil in the cytosol. Cytosine Deaminase (EC 3.5.4.1), encoded by g.23309.CDS.220.
- phosphate + Uridine <=> alpha-D-Ribose 1-phosphate + uracil in the cytosol. Pyrimidine-Nucleoside Phosphorylase (Uracil) (EC 2.4.2.2, 2.4.2.3), encoded by g.23309.CDS.1716.
- dCTP + 2 H2O => dUMP + Ammonium + Diphosphate in the cytosol. dCTP aminohydrolase (dUMP-forming), encoded by g.23309.CDS.1154.
- dUMP + H2O => Deoxyuridine + phosphate in the cytosol. 5-Nucleotidase (dUMP) (EC 3.1.3.5, 3.1.3.89), encoded by g.23309.CDS.15 or g.23309.CDS.141.
- dUTP + H2O => dUMP + H+ + Diphosphate in the cytosol. DUTP Diphosphatase (EC 3.6.1.-, 3.6.1.23, 3.6.1.9), encoded by g.23309.CDS.302.
- 5-Methylcytosine + H2O + H+ => Ammonium + Thymine in the cytosol. 5-Methylcytosine aminohydrolase, encoded by g.23309.CDS.220.
- dCMP + H2O => Deoxycytidine + phosphate in the cytosol. 5-Nucleotidase (dCMP) (EC 3.1.3.5, 3.1.3.89), encoded by g.23309.CDS.15.
- Deoxycytidine + H2O + H+ => Deoxyuridine + Ammonium in the cytosol. Deoxycytidine Deaminase (EC 3.5.4.5), encoded by g.23309.CDS.1154 or g.23309.CDS.901.
- CMP + H2O => Cytidine + phosphate in the cytosol. 5-Nucleotidase (CMP) (EC 3.1.3.5, 3.1.3.91), encoded by g.23309.CDS.15.
- Cytidine + H2O + H+ => Ammonium + Uridine in the cytosol. Cytidine Deaminase (EC 3.5.4.5), encoded by g.23309.CDS.1154 or g.23309.CDS.901.
- dTMP + H2O => phosphate + Thymidine in the cytosol. 5-Nucleotidase (dTMP) (EC 3.1.3.35, 3.1.3.5, 3.1.3.89), encoded by g.23309.CDS.15.
- H2O + P1,P4-Bis(5-uridyl) tetraphosphate; UppppU <=> 2 H+ + UMP + UTP in the cytosol. P1,P4-Bis(5-nucleosyl)-tetraphosphate nucleotidohydrolase, encoded by g.23309.CDS.582.
- H2O + UMP => phosphate + Uridine in the cytosol. 5-Nucleotidase (UMP) (EC 3.1.3.5), encoded by g.23309.CDS.15.

Genes: g.23309.CDS.220, g.23309.CDS.1154, g.23309.CDS.901, g.23309.CDS.302, g.23309.CDS.15, g.23309.CDS.141, g.23309.CDS.1716, g.23309.CDS.582

Subsystem: Pyrimidine catabolism